Sulfur metabolism - Marinobacter sp. NP-4(2019)
KEGG pathway manp00920
Organism: Marinobacter sp. NP-4(2019) (Prokaryotes > Bacteria > other Gammaproteobacteria > Marinobacter)
Projected from a reference pathway through KEGG orthologs, so not all of it need apply to this organism.
Class: Metabolism > Energy metabolism

Sulfur is an essential element for life and the metabolism of organic sulfur compounds plays an important role in the global sulfur cycle. Sulfur occurs in various oxidation states ranging from +6 in sulfate to -2 in sulfide (H2S). Sulfate reduction can occur in both an energy consuming assimilatory pathway and an energy producing dissimilatory pathway. The assimilatory pathway, which is found in a wide range of organisms, produces reduced sulfur compounds for the biosynthesis of S-containing amino acids and does not lead to direct excretion of sulfide. In the dissimilatory pathway, which is restricted to obligatory anaerobic bacterial and archaeal lineages, sulfate (or sulfur) is the terminal electron acceptor of the respiratory chain producing large quantities of inorganic sulfide. Both pathways start from the activation of sulfate by reaction with ATP to form adenylyl sulfate (APS). In the assimilatory pathway APS is converted to 3'-phosphoadenylyl sulfate (PAPS) and then reduced to sulfite, and sulfite is further reduced to sulfide by the assimilatory sulfite reductase. In the dissimilatory pathway APS is directly reduced to sulfite, and sulfite is further reduced to sulfide by the dissimilatory sulfite reductase. The capacity for oxidation of sulfur is quite widespread among bacteria and archaea, comprising phototrophs and chemolithoautotrophs. The SOX (sulfur-oxidation) system is a well-known sulfur oxidation pathway and is found in both photosynthetic and non-photosynthetic sulfur-oxidizing bacteria. Green sulfur bacteria and purple sulfur bacteria carry out anoxygenic photosynthesis with reduced sulfur compounds such as sulfide and elemental sulfur, as well as thiosulfate (in some species with the SOX system), as the electron donor for photoautotrophic growth. In some chemolithoautotrophic sulfur oxidizers (such as Thiobacillus denitrificans), it has been suggested that dissimilatory sulfur reduction enzymes operate in the reverse direction, forming a sulfur oxidation pathway from sulfite to APS and then to sulfate.

Assimilatory sulfate reduction, sulfate => H2S (module M00176, complete in this genome):
1. Sulfate <=> Adenylyl sulfate. ATP + Sulfate <=> Diphosphate + Adenylyl sulfate (R00529, EC 2.7.7.4). Catalysed by sulfate adenylyltransferase subunit 1: cysN (EHN06_13730), cysN (EHN06_14215); sulfate adenylyltransferase subunit 2: cysD (EHN06_13735), cysD (EHN06_14210).
2. Adenylyl sulfate => 3'-Phosphoadenylyl sulfate. ATP + Adenylyl sulfate <=> ADP + 3'-Phosphoadenylyl sulfate (R00509, EC 2.7.1.25). Catalysed by adenylylsulfate kinase: cysC (EHN06_13725).
3. 3'-Phosphoadenylyl sulfate => Sulfite. Thioredoxin + 3'-Phosphoadenylyl sulfate <=> Thioredoxin disulfide + Sulfite + Adenosine 3',5'-bisphosphate (R02021, EC 1.8.4.8). Catalysed by phosphoadenosine phosphosulfate reductase: EHN06_11200.
4. Sulfite <=> Hydrogen sulfide. Hydrogen sulfide + 3 NADP+ + 3 H2O <=> Sulfite + 3 NADPH + 3 H+ (R00858, EC 1.8.1.2). Catalysed by sulfite reductase (NADPH) flavoprotein alpha-component: EHN06_20595; sulfite reductase (NADPH) hemoprotein beta-component: EHN06_10925.

Cysteine biosynthesis, serine => cysteine (module M00021, complete in this genome):
1. L-Serine => O-Acetyl-L-serine. L-Serine + Acetyl-CoA <=> O-Acetyl-L-serine + CoA (R00586, EC 2.3.1.30). Catalysed by serine O-acetyltransferase: cysE (EHN06_09205).
2. O-Acetyl-L-serine + Hydrogen sulfide => L-Cysteine. O-Acetyl-L-serine + Hydrogen sulfide <=> L-Cysteine + Acetate (R00897, EC 2.5.1.47). Catalysed by cysteine synthase: cysK (EHN06_18870).

Dimethylsulfoniopropionate (DMSP) degradation, demethylation pathway, DMSP => methanethiol (module M00990, partly present):
1. S,S-Dimethyl-beta-propiothetin => 3-(Methylthio)propanoate. Reaction R10333. No gene is listed for this step.
2. 3-(Methylthio)propanoate => 3-(Methylthio)propanoyl-CoA. ATP + 3-(Methylthio)propanoate + CoA <=> AMP + Diphosphate + 3-(Methylthio)propanoyl-CoA (R10820, EC 6.2.1.44). Catalysed by 3-(methylthio)propionyl---CoA ligase: EHN06_20820, EHN06_02855, EHN06_06965, EHN06_10090.
3. 3-(Methylthio)propanoyl-CoA => 3-(Methylthio)acryloyl-CoA. 3-(Methylthio)propanoyl-CoA + Acceptor <=> 3-(Methylthio)acryloyl-CoA + Reduced acceptor (R11130, EC 1.3.99.41). Catalysed by 3-(methylsulfanyl)propanoyl-CoA dehydrogenase: EHN06_02865, EHN06_14300, EHN06_14305, EHN06_20310.
4. 3-(Methylthio)acryloyl-CoA => Methanethiol + Acetaldehyde. Reaction R10936. No gene is listed for this step.

Further reactions:
3'-Phosphoadenylyl sulfate => Adenylyl sulfate. 3'-Phosphoadenylyl sulfate + H2O <=> Adenylyl sulfate + Orthophosphate (R00508, EC 3.1.3.7). Catalysed by 3'(2'), 5'-bisphosphate nucleotidase: cysQ (EHN06_13890).
O-Succinyl-L-homoserine + Hydrogen sulfide => Succinate + L-Homocysteine. O-Succinyl-L-homoserine + Hydrogen sulfide <=> L-Homocysteine + Succinate (R01288, EC 2.5.1.-). Catalysed by O-succinylhomoserine sulfhydrylase: EHN06_11040.
L-Homoserine => O-Succinyl-L-homoserine. Succinyl-CoA + L-Homoserine <=> CoA + O-Succinyl-L-homoserine (R01777, EC 2.3.1.46). Catalysed by homoserine O-acetyltransferase/O-succinyltransferase: EHN06_03465.

Other genes on the map:
EHN06_16485: sulfonate ABC transporter substrate-binding protein [K15553]
EHN06_16490: ABC transporter permease [K15554]
EHN06_16495: ABC transporter ATP-binding protein [K15555; EC 7.6.2.14]

Modules complete in this genome:
Cysteine biosynthesis, serine => cysteine (M00021)
Assimilatory sulfate reduction, sulfate => H2S (M00176)
Dimethylsulfoniopropionate (DMSP) degradation, cleavage pathway, DMSP => acetyl-CoA (M00991)
